Path2Models BMID000000141847: Propanoate metabolism
Organism: Listeria monocytogenes serotype 4b (strain CLIP80459)
19 reactions and 28 genes.
The model assigns no subsystems; reactions are grouped by the KEGG pathway of their KEGG reaction, so a group may be only a fragment of its pathway. Arrows are two-way because the pipeline did not curate directions.

1. Acetyl-CoA:acetyl-CoA C-acetyltransferase, EC 2.3.1.16, 2.3.1.9
   CoA + acetoacetyl-CoA(4-) ⇌ 2 acetyl-CoA(4-)  (intracellular)
   Genes: Lm4b_01423
   KEGG R00238

2. 3-Oxopropanoate:NAD+ oxidoreductase (decarboxylating, CoA-acetylating), EC 1.2.1.-, 1.2.1.18, 1.2.1.27
   CoA + 3-oxopropanoate + NAD(+) ⇌ NADH(2-) + CO(2) + acetyl-CoA(4-)  (intracellular)
   Genes: Lm4b_00401 or MetaCyc_GJF9_588_MONOMER
   KEGG R00705

3. 3-Oxopropanoate:NADP+ oxidoreductase (decarboxylating, CoA-acetylating), EC 1.2.1.-, 1.2.1.18
   CO(2) + acetyl-CoA(4-) + NADPH ⇌ CoA + 3-oxopropanoate + NADP(+)  (intracellular)
   Genes: Lm4b_00401
   KEGG R00706

4. 3-oxopropanoate:NADP+ oxidoreductase (CoA-malonylating), EC 1.2.1.-, 1.2.1.18, 1.2.1.75
   H(+) + malonyl-CoA(5-) + NADPH ⇌ CoA + 3-oxopropanoate + NADP(+)  (intracellular)
   Genes: Lm4b_00401
   KEGG R00740

5. Acetyl-CoA:propanoate CoA-transferase, EC 2.8.3.1
   acetate + propionyl-CoA(4-) ⇌ acetyl-CoA(4-) + propionate  (intracellular)
   Genes: Lm4b_02197
   KEGG R00928

6. Acetyl-CoA:carbon-dioxide ligase (ADP-forming), EC 6.4.1.2
   H(+) + malonyl-CoA(5-) + ADP + phosphate ⇌ acetyl-CoA(4-) + ATP + bicarbonate  (intracellular)
   Genes: Lm4b_01364 or Lm4b_01365 or Lm4b_01583 or Lm4b_01584
   KEGG R00742

7. ATP:propanoate adenylyltransferase, EC 2.8.3.1, 6.2.1.1, 6.2.1.17
   H(+) + ATP + propionate ⇌ diphosphate(3-) + propanoyl-AMP(1-)  (intracellular)
   Genes: Lm4b_02694
   KEGG R01354

8. Propionyladenylate:CoA propionyltransferase, EC 6.2.1.1, 6.2.1.17
   H(+) + AMP + propionyl-CoA(4-) ⇌ CoA + propanoyl-AMP(1-)  (intracellular)
   Genes: Lm4b_02694
   KEGG R00926

9. ATP:propanoate phosphotransferase, EC 2.7.2.1, 2.7.2.15
   ATP + propionate ⇌ propanoyl phosphate + ADP  (intracellular)
   Genes: Lm4b_01173 or Lm4b_01592 or MetaCyc_GJF9_1759_MONOMER
   KEGG R01353

10. propanoyl-CoA:phosphate propanoyltransferase, EC 2.3.1.8, 2.3.1.n10
   CoA + propanoyl phosphate ⇌ propionyl-CoA(4-) + phosphate  (intracellular)
   Genes: Lm4b_02124 or Lm4b_01165
   KEGG R00921

11. (S)-Methylmalonate semialdehyde:NAD+ oxidoreductase (CoA-propanoylating), EC 1.2.1.27
   CoA + NAD(+) + (S)-methylmalonate semialdehyde ⇌ NADH(2-) + CO(2) + propionyl-CoA(4-)  (intracellular)
   Genes: Lm4b_00401
   KEGG R00935

12. Propane-1,3-diol:NAD+ 1-oxidoreductase, EC 1.1.1.1, 1.1.1.202
   H(+) + NADH(2-) + propanal ⇌ propan-1-ol + NAD(+)  (intracellular)
   Genes: Lm4b_01171 or MetaCyc_GJF9_2430_MONOMER or MetaCyc_GJF9_4145_MONOMER
   KEGG R02377

13. propanal:NAD+ oxidoreductase (CoA-acylating), EC 1.2.1.10, 1.2.1.27
   H(+) + NADH(2-) + propionyl-CoA(4-) ⇌ CoA + NAD(+) + propanal  (intracellular)
   Genes: Lm4b_01170
   KEGG R09097

14. 3-Oxopropanoate:NAD+ oxidoreductase (decarboxylating, CoA-acetylating), EC 1.2.1.18
   H(+) + NADH(2-) + (R)-methylmalonyl-CoA(5-) ⇌ CoA + NAD(+) + (S)-methylmalonate semialdehyde  (intracellular)
   Genes: Lm4b_00401
   KEGG R03381

15. 2-Hydroxybutyrate:NAD+ oxidoreductase, EC 1.1.1.27
   H(+) + NADH(2-) + 2-oxobutanoate ⇌ 2-hydroxybutyrate + NAD(+)  (intracellular)
   Genes: Lm4b_00208 or Lm4b_01544 or Lm4b_01680
   KEGG R01000

16. propane-1,2-diol hydro-lyase, EC 4.2.1.28
   H2O + propanal ⇌ propane-1,2-diol  (intracellular)
   Genes: Lm4b_01158 or Lm4b_01159 or Lm4b_01160
   KEGG R02376

17. propanoyl-CoA:formate C-propanoyltransferase, EC 2.3.1.54
   formate + propionyl-CoA(4-) ⇌ CoA + 2-oxobutanoate  (intracellular)
   Genes: Lm4b_01415 or Lm4b_01934
   KEGG R06987

18. lactoyl-CoA:propanoate CoA-transferase, EC 2.8.3.1
   (S)-lactate + propionyl-CoA(4-) ⇌ lactoyl-CoA(4-) + propionate  (intracellular)
   Genes: Lm4b_02197
   KEGG R01449

19. glycerone-phosphate phosphate-lyase (methylglyoxal-forming), EC 4.2.3.3
   methylglyoxal + phosphate ⇌ glycerone phosphate  (intracellular)
   Genes: Lm4b_01923 or MetaCyc_GJF9_2851_MONOMER
   KEGG R01016